One subsystem of Path2Models BMID000000140831, a genome-scale metabolic model of Gardnerella vaginalis (strain 409-05): 70 reactions and 81 genes.
The model assigns no subsystems; reactions are grouped by the KEGG pathway of their KEGG reaction, so a group may be only a fragment of its pathway. Arrows are two-way because the pipeline did not curate directions.

1. ATP:pyruvate 2-O-phosphotransferase, EC 2.7.1.40
   pyruvate + ATP ⇌ H(+) + ADP + phosphoenolpyruvate  (intracellular)
   Genes: HMPREF0424_0607 or MetaCyc_GJPT_608_MONOMER

2. GTP:pyruvate 2-O-phosphotransferase, EC 2.7.1.40
   H(+) + pyruvate + GTP ⇌ H(+) + GDP(2-) + phosphoenolpyruvate  (intracellular)
   Genes: HMPREF0424_0607

3. 2'-Deoxyguanosine 5'-diphosphate:oxidized-thioredoxin 2'-oxidoreductase, EC 1.17.4.1
   thioredoxin + GDP(2-) ⇌ thioredoxin disulfide + H2O + dGDP  (intracellular)
   Genes: HMPREF0424_0176 or HMPREF0424_0177

4. ATP:dGMP phosphotransferase, EC 2.7.4.12, 2.7.4.8
   dGDP + ADP ⇌ ATP + dGMP(2-)  (intracellular)
   Genes: HMPREF0424_0915

5. 2'-Deoxyguanosine 5'-triphosphate diphosphohydrolase, EC 3.5.4.25, 3.6.1.-, 3.6.1.19, 3.6.1.23, 3.6.1.55, 3.6.1.56
   H2O + dGTP(3-) ⇌ H(+) + diphosphate(3-) + dGMP(2-)  (intracellular)
   Genes: HMPREF0424_0340

6. 5-phosphoribosylamine:diphosphate phospho-alpha-D-ribosyltransferase (glutamate-amidating), EC 2.4.2.14
   H2O + L-glutamine zwitterion + 5-phosphoribosyl diphosphate ⇌ diphosphate(3-) + 5-phosphonato-D-ribosylaminium(1-) + L-glutamate  (intracellular)
   Genes: HMPREF0424_1032 or MetaCyc_GJPT_1027_MONOMER

7. Xanthosine-5'-phosphate:L-glutamine amido-ligase (AMP-forming), EC 6.3.4.1, 6.3.5.2
   H2O + 5'-xanthylate(2-) + ATP + L-glutamine zwitterion ⇌ 2 H(+) + diphosphate(3-) + GMP(3-) + AMP + L-glutamate  (intracellular)
   Genes: HMPREF0424_0626 or MetaCyc_GJPT_627_MONOMER

8. 5'-Phosphoribosylformylglycinamide:L-glutamine amido-ligase (ADP-forming), EC 6.3.5.3
   H2O + ATP + L-glutamine zwitterion + N(2)-formyl-N(1)-(5-phospho-D-ribosyl)glycinamide(2-) ⇌ H(+) + 2-(Formamido)-N1-(5-prime-phosphoribosyl)acetamidine + ADP + L-glutamate + phosphate  (intracellular)
   Genes: HMPREF0424_1031 or MetaCyc_GJPT_1026_MONOMER

9. 2-(Formamido)-N1-(5-phosphoribosyl)acetamidine cyclo-ligase (ADP-forming), EC 6.3.3.1
   H(+) + ATP + 2-(Formamido)-N1-(5-prime-phosphoribosyl)acetamidine ⇌ H(+) + 5-amino-1-(5-phosphonato-D-ribosyl)imidazol-3-ium + ADP + phosphate  (intracellular)
   Genes: HMPREF0424_1033 or MetaCyc_GJPT_1028_MONOMER

10. 5-amino-1-(5-phospho-D-ribosyl)imidazole:carbon-dioxide ligase (ADP-forming), EC 6.3.4.18
   2 H(+) + 5-carboxylatoamino-1-(5-O-phosphonato-D-ribosyl)imidazole(3-) + ADP + phosphate ⇌ ATP + 5-amino-1-(5-phosphonato-D-ribosyl)imidazol-3-ium + bicarbonate  (intracellular)
   Genes: HMPREF0424_1039 or MetaCyc_GJPT_1034_MONOMER

11. 1-(5-phospho-D-ribosyl)-5-amino-4-imidazolecarboxylate carboxy-lyase, EC 4.1.1.21
   2 H(+) + 5-amino-1-(5-phosphonato-D-ribosyl)imidazole-4-carboxylate ⇌ CO(2) + 5-amino-1-(5-phosphonato-D-ribosyl)imidazol-3-ium  (intracellular)
   Genes: MetaCyc_GJPT_1033_MONOMER or MetaCyc_GJPT_1034_MONOMER

12. allantoate amidinohydrolase (decarboxylating), EC 3.5.3.9
   2 H(+) + H2O + allantoate ⇌ CO(2) + NH4(+) + (S)-2-ureidoglycine  (intracellular)
   Genes: HMPREF0424_0773 or MetaCyc_GJPT_772_MONOMER

13. Ureidoglycine aminohydrolase, EC 3.5.3.-, 3.5.3.9
   H2O + (S)-2-ureidoglycine ⇌ NH4(+) + (-)-ureidoglycolate  (intracellular)

14. Xanthosine-5'-phosphate:ammonia ligase (AMP-forming), EC 6.3.4.1, 6.3.5.2
   2 H(+) + diphosphate(3-) + GMP(3-) + AMP ⇌ NH4(+) + 5'-xanthylate(2-) + ATP  (intracellular)
   Genes: HMPREF0424_0626 or MetaCyc_GJPT_627_MONOMER

15. IMP:NAD+ oxidoreductase, EC 1.1.1.205
   H(+) + NADH(2-) + 5'-xanthylate(2-) ⇌ IMP(2-) + H2O + NAD(+)  (intracellular)
   Genes: HMPREF0424_0814 or HMPREF0424_1082 or MetaCyc_GJPT_813_MONOMER or MetaCyc_GJPT_1077_MONOMER

16. IMP:L-aspartate ligase (GDP-forming), EC 6.3.4.4
   H(+) + IMP(2-) + L-aspartate(1-) + GTP ⇌ 2 H(+) + GDP(2-) + N(6)-(1,2-dicarboxylatoethyl)-AMP(4-) + phosphate  (intracellular)
   Genes: HMPREF0424_0115 or MetaCyc_GJPT_115_MONOMER

17. N6-(1,2-dicarboxyethyl)AMP AMP-lyase (fumarate-forming), EC 4.3.2.2
   AMP + fumarate(2-) ⇌ N(6)-(1,2-dicarboxylatoethyl)-AMP(4-)  (intracellular)
   Genes: HMPREF0424_0707 or MetaCyc_GJPT_707_MONOMER

18. ATP:GMP phosphotransferase, EC 2.7.4.8
   H(+) + GMP(3-) + ATP ⇌ GDP(2-) + ADP  (intracellular)
   Genes: HMPREF0424_0915 or MetaCyc_GJPT_912_MONOMER

19. polyribonucleotide:phosphate guanylyltransferase, EC 2.7.7.8
   A 3'-phosphopolynucleotide + phosphate ⇌ GDP(2-) + A 3'-phosphopolynucleotide  (intracellular)
   Genes: HMPREF0424_0213

20. polyribonucleotide:phosphate adenylyltransferase, EC 2.7.7.8
   A 3'-phosphopolynucleotide + phosphate ⇌ A 3'-phosphopolynucleotide + ADP  (intracellular)
   Genes: HMPREF0424_0213

21. ATP:polynucleotide adenylyltransferase, EC 2.7.7.19, 2.7.7.48, 2.7.7.6
   ATP + A 3'-phosphopolynucleotide ⇌ diphosphate(3-) + A 3'-phosphopolynucleotide  (intracellular)
   Genes: HMPREF0424_0277 or HMPREF0424_0914 or HMPREF0424_1168 or HMPREF0424_1169

22. GTP:RNA guanylyltransferase (DNA-directed), EC 2.7.7.48, 2.7.7.6
   A 3'-phosphopolynucleotide + GTP ⇌ diphosphate(3-) + A 3'-phosphopolynucleotide  (intracellular)
   Genes: HMPREF0424_0277 or HMPREF0424_0914 or HMPREF0424_1168 or HMPREF0424_1169

23. Deoxyadenosine 5'-triphosphate:DNA deoxynucleotidyltransferase (DNA-directed), EC 2.7.7.7
   diphosphate(3-) + DNA ⇌ dATP + DNA  (intracellular)
   Genes: HMPREF0424_0044 or HMPREF0424_0126 or HMPREF0424_0468 or HMPREF0424_0617 or HMPREF0424_0941 or HMPREF0424_1114 or HMPREF0424_1271

24. 2'-Deoxyadenosine 5'-triphosphate:oxydized-thioredoxin 2'-oxidoreductase, EC 1.17.4.2
   thioredoxin + ATP ⇌ thioredoxin disulfide + H2O + dATP  (intracellular)
   Genes: HMPREF0424_1125

25. dATP:pyruvate 2-O-phosphotransferase, EC 2.7.1.40
   pyruvate + dATP ⇌ H(+) + dADP + phosphoenolpyruvate  (intracellular)
   Genes: HMPREF0424_0607

26. 2'-Deoxyadenosine 5'-diphosphate:oxidized-thioredoxin 2'-oxidoreductase, EC 1.17.4.1
   thioredoxin + ADP ⇌ thioredoxin disulfide + H2O + dADP  (intracellular)
   Genes: HMPREF0424_0176 or HMPREF0424_0177 or MetaCyc_GJPT_176_MONOMER or MetaCyc_GJPT_177_MONOMER

27. ATP:dAMP phosphotransferase, EC 2.7.4.11, 2.7.4.3
   dADP + ADP ⇌ ATP + dAMP  (intracellular)
   Genes: HMPREF0424_0272

28. ATP:dADP phosphotransferase, EC 2.7.4.6
   ATP + dADP ⇌ dATP + ADP  (intracellular)
   Genes: HMPREF0424_0607

29. 2'-Deoxyguanosine 5'-triphosphate:oxydized-thioredoxin 2'-oxidoreductase, EC 1.17.4.2
   thioredoxin + GTP ⇌ thioredoxin disulfide + H2O + dGTP(3-)  (intracellular)
   Genes: HMPREF0424_1125

30. Deoxyguanosine 5'-triphosphate:DNA deoxynucleotidyltransferase (DNA-directed), EC 2.7.7.7
   diphosphate(3-) + DNA ⇌ dGTP(3-) + DNA  (intracellular)
   Genes: HMPREF0424_0044 or HMPREF0424_0126 or HMPREF0424_0468 or HMPREF0424_0617 or HMPREF0424_0941 or HMPREF0424_1114 or HMPREF0424_1271

31. dGTP triphosphohydrolase, EC 3.1.5.1
   H2O + dGTP(3-) ⇌ H(+) + triphosphate(4-) + 2'-deoxyguanosine  (intracellular)
   Genes: HMPREF0424_1051 or MetaCyc_GJPT_1046_MONOMER

32. dGTP:pyruvate 2-O-phosphotransferase, EC 2.7.1.40
   pyruvate + dGTP(3-) ⇌ H(+) + dGDP + phosphoenolpyruvate  (intracellular)
   Genes: HMPREF0424_0607

33. ATP:dGDP phosphotransferase, EC 2.7.4.6
   H(+) + ATP + dGDP ⇌ dGTP(3-) + ADP  (intracellular)
   Genes: HMPREF0424_0607

34. AMP:diphosphate phospho-D-ribosyltransferase, EC 2.4.2.7, 2.4.2.8
   adenine + 5-phosphoribosyl diphosphate ⇌ diphosphate(3-) + AMP  (intracellular)
   Genes: HMPREF0424_0834 or MetaCyc_GJPT_832_MONOMER

35. IMP:diphosphate phospho-D-ribosyltransferase, EC 2.4.2.8
   hypoxanthine + 5-phosphoribosyl diphosphate ⇌ diphosphate(3-) + IMP(2-)  (intracellular)
   Genes: HMPREF0424_1133 or MetaCyc_GJPT_1128_MONOMER

36. Inosine 5'-triphosphate pyrophosphohydrolase, EC 3.6.1.-, 3.6.1.19, 3.6.1.8
   H2O + ITP(3-) ⇌ H(+) + diphosphate(3-) + IMP(2-)  (intracellular)
   Genes: HMPREF0424_0340

37. IMP 1,2-hydrolase (decyclizing), EC 2.1.2.3, 3.5.4.10
   IMP(2-) + H2O ⇌ 5-formamido-1-(5-phospho-D-ribosyl)imidazole-4-carboxamide(2-)  (intracellular)
   Genes: HMPREF0424_0832 or MetaCyc_GJPT_830_MONOMER

38. 10-Formyltetrahydrofolate:5'-phosphoribosyl-5-amino-4-imidazolecarboxamide formyltransferase, EC 2.1.2.3
   10-formyltetrahydrofolate(2-) + 5-amino-1-(5-phospho-D-ribosyl)imidazole-4-carboxamide(2-) ⇌ 5-formamido-1-(5-phospho-D-ribosyl)imidazole-4-carboxamide(2-) + (6S)-5,6,7,8-tetrahydrofolate  (intracellular)
   Genes: HMPREF0424_0832 or HMPREF0424_1029 or HMPREF0424_1261 or MetaCyc_GJPT_830_MONOMER

39. 5-formaminoimidazole-4-carboxamide-1-beta-D-ribofuranosyl 5'-monophosphate synthetase, EC 6.3.4.-
   ATP + 5-amino-1-(5-phospho-D-ribosyl)imidazole-4-carboxamide(2-) + formate ⇌ 5-formamido-1-(5-phospho-D-ribosyl)imidazole-4-carboxamide(2-) + ADP + phosphate  (intracellular)
   Genes: HMPREF0424_0832

40. 10-Formyltetrahydrofolate:5'-phosphoribosylglycinamide formyltransferase, EC 2.1.2.2
   H(+) + N(2)-formyl-N(1)-(5-phospho-D-ribosyl)glycinamide(2-) + (6S)-5,6,7,8-tetrahydrofolate ⇌ 10-formyltetrahydrofolate(2-) + N(1)-(5-phospho-D-ribosyl)glycinamide(1-)  (intracellular)
   Genes: HMPREF0424_1029 or HMPREF0424_0832 or HMPREF0424_1261

41. 5-Phospho-D-ribosylamine:glycine ligase (ADP-forming), EC 6.3.4.13
   H(+) + N(1)-(5-phospho-D-ribosyl)glycinamide(1-) + ADP + phosphate ⇌ glycine + ATP + 5-phosphonato-D-ribosylaminium(1-)  (intracellular)
   Genes: HMPREF0424_1034 or MetaCyc_GJPT_1024_MONOMER or MetaCyc_GJPT_1029_MONOMER

42. 5'-Inosinate phosphoribohydrolase, EC 3.2.2.12
   hypoxanthine + D-ribose 5-phosphate ⇌ IMP(2-) + H2O  (intracellular)
   Genes: HMPREF0424_1133

43. XMP:pyrophosphate phosphoribosyltransferase, EC 2.4.2.22, 2.4.2.8
   9H-xanthine + 5-phosphoribosyl diphosphate ⇌ diphosphate(3-) + 5'-xanthylate(2-)  (intracellular)
   Genes: HMPREF0424_1133 or HMPREF0424_0364 or MetaCyc_GJPT_367_MONOMER

44. GMP:diphosphate 5-phospho-alpha-D-ribosyltransferase, EC 2.4.2.22, 2.4.2.7, 2.4.2.8
   guanine + 5-phosphoribosyl diphosphate ⇌ diphosphate(3-) + GMP(3-)  (intracellular)
   Genes: HMPREF0424_1133 or HMPREF0424_0364 or HMPREF0424_0834 or MetaCyc_GJPT_1128_MONOMER

45. GTP diphosphohydrolase (diphosphate-forming), EC 3.5.4.25, 3.6.1.19, 3.6.1.55, 3.6.1.8, 3.6.1.9
   H2O + GTP ⇌ H(+) + diphosphate(3-) + GMP(3-)  (intracellular)
   Genes: HMPREF0424_0340

46. XTP pyrophosphohydrolase, EC 3.6.1.-, 3.6.1.19
   H(+) + diphosphate(3-) + 5'-xanthylate(2-) ⇌ XTP(3-) + H2O  (intracellular)
   Genes: HMPREF0424_0340

47. 2'-Deoxyinosine-5'-triphosphate pyrophosphohydrolase, EC 3.6.1.-, 3.6.1.19
   dITP + H2O ⇌ H(+) + diphosphate(3-) + dIMP  (intracellular)
   Genes: HMPREF0424_0340

48. 1-(5'-Phosphoribosyl)-5-amino-4-imidazolecarboxamide:pyrophosphate phosphoribosyltransferase, EC 2.4.2.7
   5-phosphoribosyl diphosphate + 5-amino-4-imidazolecarboxyamide ⇌ diphosphate(3-) + 5-amino-1-(5-phospho-D-ribosyl)imidazole-4-carboxamide(2-)  (intracellular)
   Genes: HMPREF0424_0834

49. 1-(5'-Phosphoribosyl)-5-amino-4-(N-succinocarboxamide)-imidazole AMP-lyase, EC 4.3.2.2
   (2S)-2-[5-amino-1-(5-O-phosphonato-beta-D-ribosyl)imidazole-4-carboxamido]succinate ⇌ 5-amino-1-(5-phospho-D-ribosyl)imidazole-4-carboxamide(2-) + fumarate(2-)  (intracellular)
   Genes: HMPREF0424_0707 or MetaCyc_GJPT_707_MONOMER

50. guanosine-3',5'-bis(diphosphate) 3'-diphosphohydrolase, EC 3.1.7.2
   H(+) + guanosine 3',5'-bis(diphosphate) + H2O ⇌ diphosphate(3-) + GDP(2-)  (intracellular)
   Genes: MetaCyc_GJPT_704_MONOMER

51. ATP:GDP phosphotransferase, EC 2.7.4.6, 2.7.4.8
   H(+) + GTP + ADP ⇌ ATP + GDP(2-)  (intracellular)
   Genes: HMPREF0424_0607

52. GTP phosphohydrolase, EC 3.6.1.15, 3.6.1.3, 3.6.1.5, 3.6.5.-, 3.6.5.1, 3.6.5.2, 3.6.5.3, 3.6.5.4, 3.6.5.5, 3.6.5.6, 3.6.5.n1
   H(+) + H2O + GTP ⇌ H(+) + GDP(2-) + phosphate  (intracellular)
   Genes: MetaCyc_GJPT_826_MONOMER

53. Allantoate amidinohydrolase, EC 3.5.3.4
   H2O + allantoate ⇌ urea + (-)-ureidoglycolate  (intracellular)

54. ATP:D-ribose-5-phosphate diphosphotransferase, EC 2.7.6.1
   H(+) + AMP + 5-phosphoribosyl diphosphate ⇌ ATP + D-ribose 5-phosphate  (intracellular)
   Genes: HMPREF0424_1015 or HMPREF0424_1175 or MetaCyc_GJPT_1010_MONOMER or MetaCyc_GJPT_1169_MONOMER

55. D-Ribose 1,5-phosphomutase, EC 5.4.2.2, 5.4.2.7
   alpha-D-ribose 1-phosphate(2-) ⇌ D-ribose 5-phosphate  (intracellular)
   Genes: HMPREF0424_0298

56. 1-(5-Phosphoribosyl)-5-amino-4-carboxyimidazole:L-aspartate ligase (ADP-forming), EC 6.3.2.6
   H(+) + (2S)-2-[5-amino-1-(5-O-phosphonato-beta-D-ribosyl)imidazole-4-carboxamido]succinate + ADP + phosphate ⇌ ATP + L-aspartate(1-) + 5-amino-1-(5-phosphonato-D-ribosyl)imidazole-4-carboxylate  (intracellular)
   Genes: HMPREF0424_1030 or MetaCyc_GJPT_1025_MONOMER

57. 5-carboxyamino-1-(5-phospho-D-ribosyl)imidazole carboxymutase, EC 5.4.99.18
   5-amino-1-(5-phosphonato-D-ribosyl)imidazole-4-carboxylate ⇌ 5-carboxylatoamino-1-(5-O-phosphonato-D-ribosyl)imidazole(3-)  (intracellular)
   Genes: HMPREF0424_1038 or MetaCyc_GJPT_1033_MONOMER

58. ATP:AMP phosphotransferase, EC 2.7.4.3
   AMP + ATP ⇌ 2 ADP  (intracellular)
   Genes: HMPREF0424_0272 or MetaCyc_GJPT_276_MONOMER

59. Adenosine ribohydrolase, EC 3.2.2.1, 3.2.2.7, 3.2.2.8
   H2O + adenosine ⇌ adenine + beta-D-ribose  (intracellular)
   Genes: HMPREF0424_0319 or HMPREF0424_0577 or HMPREF0424_1044

60. Inosine ribohydrolase, EC 3.2.2.1, 3.2.2.2, 3.2.2.8
   H2O + inosine ⇌ hypoxanthine + beta-D-ribose  (intracellular)
   Genes: HMPREF0424_0319 or HMPREF0424_0577 or HMPREF0424_1044

61. Guanosine ribohydrolase, EC 3.2.2.1, 3.2.2.2, 3.2.2.8
   H2O + guanosine ⇌ guanine + beta-D-ribose  (intracellular)
   Genes: HMPREF0424_0319 or HMPREF0424_0577 or HMPREF0424_1044

62. Xanthosine ribohydrolase, EC 3.2.2.1
   H2O + xanthosine ⇌ 9H-xanthine + beta-D-ribose  (intracellular)
   Genes: HMPREF0424_0319 or HMPREF0424_0577 or HMPREF0424_1044

63. Xanthosine:orthophosphate ribosyltransferase, EC 2.4.2.-, 2.4.2.1
   9H-xanthine + alpha-D-ribose 1-phosphate(2-) ⇌ xanthosine + phosphate  (intracellular)

64. guanosine:phosphate alpha-D-ribosyltransferase, EC 2.4.2.1, 2.4.2.15
   guanine + alpha-D-ribose 1-phosphate(2-) ⇌ guanosine + phosphate  (intracellular)

65. Adenosine:phosphate alpha-D-ribosyltransferase, EC 2.4.2.1, 2.4.2.28
   adenosine + phosphate ⇌ adenine + alpha-D-ribose 1-phosphate(2-)  (intracellular)
   Genes: HMPREF0424_0319 or HMPREF0424_0577 or HMPREF0424_1044

66. Allantoin amidohydrolase, EC 3.5.2.5
   H2O + Allantoin ⇌ H(+) + allantoate  (intracellular)
   Genes: HMPREF0424_0775 or MetaCyc_GJPT_774_MONOMER

67. guanosine 3'-diphosphate 5'-triphosphate 5'-phosphohydrolase, EC 3.6.1.11, 3.6.1.40
   2 H(+) + guanosine 3',5'-bis(diphosphate) + phosphate ⇌ H(+) + guanosine 3'-diphosphate 5'-triphosphate + H2O  (intracellular)
   Genes: HMPREF0424_0667

68. ATP:GTP 3'-diphosphotransferase, EC 2.7.6.5
   H(+) + AMP + guanosine 3'-diphosphate 5'-triphosphate ⇌ ATP + GTP  (intracellular)
   Genes: HMPREF0424_0704 or MetaCyc_GJPT_704_MONOMER

69. ATP:ADP phosphatransferase, EC 2.4.2.12, 2.7.4.6, 3.6.4.10
   ATP + ADP ⇌ ATP + ADP  (intracellular)
   Genes: HMPREF0424_0607

70. ATP phosphohydrolase, EC 3.6.3.6
   H2O + ATP ⇌ H(+) + ADP + phosphate  (intracellular)
   Genes: MetaCyc_GJPT_937_MONOMER or MetaCyc_GJPT_872_MONOMER or MetaCyc_GJPT_234_MONOMER or MetaCyc_GJPT_717_MONOMER

Subsystem: Purine metabolism